Organism: Escherichia coli (strain ATCC 55124 / KO11)
Category: Metabolite Pathway / Metabolic
Propagated by homology from PW001038

Description
Phospholipids are membrane components in E. coli. The major phospholipids of E. coli are phosphatidylethanolamine, phosphatidylglycerol, and cardiolipin. All phospholipids contain sn-glycerol-3-phosphate esterified with fatty acids at the sn-1 and sn-2 positions. The reaction starts from a glycerone phosphate (dihydroxyacetone phosphate) produced in glycolysis. The glycerone phosphate is transformed into an sn-glycerol 3-phosphate (glycerol 3 phosphate) by NADPH-driven glycerol-3-phosphate dehydrogenase. sn-Glycerol 3-phosphate is transformed to a 1-acyl-sn-glycerol 3-phosphate (lysophosphatidic acid). This can be achieved by an sn-glycerol-3-phosphate acyltransferase that interacts either with a long-chain acyl-CoA or with an acyl-[acp]. The 1-acyl-sn-glycerol 3-phosphate is transformed into a 1,2-diacyl-sn-glycerol 3-phosphate (phosphatidic acid) through a 1-acylglycerol-3-phosphate O-acyltransferase. This compound is then converted into a CPD-diacylglycerol through a CTP phosphatidate cytididyltransferase. CPD-diacylglycerol can be transformed either into an L-1-phosphatidylserine or an L-1-phosphatidylglycerol-phosphate through a phosphatidylserine synthase or a phosphatidylglycerophosphate synthase, respectively. The L-1-phosphatidylserine transforms into L-1-phosphatidylethanolamine through a phosphatidylserine decarboxylase. On the other hand, L-1-phosphatidylglycerol-phosphate gets transformed into an L-1-phosphatidyl-glycerol through a phosphatidylglycerophosphatase. These 2 products combine to produce a cardiolipin and an ethanolamine. The L-1 phosphatidyl-glycerol can also interact with cardiolipin synthase resulting in a glycerol and a cardiolipin.

References
PMID 8041620, PMID 9278503, PMID 16738553, PMID 10074094, PMID 6251087, PMID 6997313, PMID 1557036, PMID 2995358, PMID 2002065, PMID 9205837, PMID 3042771, PMID 7610040, PMID 3003065, PMID 8195097, PMID 9097040, PMID 2846511, PMID 8940025

Pathway: Phospholipid Biosynthesis CL(14:0/16:0/19:0cycw7/14:0) (SMP0593014, PW630308)